One subsystem of L_plantarum (behzadk/ParaGEM), a genome-scale metabolic model of an organism or community that the file does not name: 5 reactions and 2 genes.
The model file names no subsystems; reactions are grouped by the subsystem or pathway that their identifiers have in BiGG, VMH, KEGG or MetaCyc, so a group may be only a fragment of its pathway.

- 4-Amino-5-hydroxymethyl-2-methylpyrimidine + CTP -> 4-Amino-2-methyl-5-phosphomethylpyrimidine + CDP + H+ in the cytosol. Hydroxymethylpyrimidine kinase (CTP), encoded by CCC77668_1.
- 4-Amino-5-hydroxymethyl-2-methylpyrimidine + UTP -> 4-Amino-2-methyl-5-phosphomethylpyrimidine + H+ + UDP in the cytosol. Hydroxymethylpyrimidine kinase (UTP), encoded by CCC77668_1.
- 4-Amino-5-hydroxymethyl-2-methylpyrimidine + GTP -> 4-Amino-2-methyl-5-phosphomethylpyrimidine + GDP + H+ in the cytosol. Hydroxymethylpyrimidine kinase (GTP), encoded by CCC77668_1.
- 2-C-methyl-D-erythritol 2,4-cyclodiphosphate + H+ + Ferredoxin (reduced form 4:2) -> 1-hydroxy-2-methyl-2-(E)-butenyl 4-diphosphate + H2O + Ferredoxin (oxidized form 4:2) in the cytosol. 2C-methyl-D-erythritol 2,4 cyclodiphosphate dehydratase, no gene assigned.
- D-4'-Phosphopantothenate + CTP + L-Cysteine -> N-((R)-4-Phosphopantothenoyl)-L-cysteine + CDP + H+ + Phosphate in the cytosol. Phosphopantothenate-cysteine ligase (EC 6.3.2.5), encoded by CCC78927_1.

Genes: CCC77668_1, CCC78927_1

Subsystem: Vitamins and Cofactor Biosynthesis